A KEGG organism pathway
Organism: Fulvivirga ligni (Prokaryotes > Bacteria > Bacteroidota > Fulvivirga) (part 3 of 7)
Projected from a reference pathway through KEGG orthologs, so not all of it need apply to this organism.

## Reaction sequence 32
Step 3: (2R,3S)-3-Isopropylmalate <=> 4-Methyl-2-oxopentanoate. (2R,3S)-3-Isopropylmalate + NAD+ <=> (2S)-2-Isopropyl-3-oxosuccinate + NADH + H+ (R04426, EC 1.1.1.85). Catalysed by 3-isopropylmalate dehydrogenase: leuB (LVD16_08965). Then: 4-Methyl-2-oxopentanoate + CO2 <=> (2S)-2-Isopropyl-3-oxosuccinate (R01652). Non-enzymatic.

## Reaction sequence 33 (genes listed for only part of it)
Step 1: Acetyl-CoA <=> Malonyl-CoA. ATP + Acetyl-CoA + HCO3- <=> ADP + Orthophosphate + Malonyl-CoA (R00742, EC 6.4.1.2). Catalysed by acetyl-CoA carboxylase, biotin carboxylase subunit: accC (LVD16_15525), accC (LVD16_24985); acetyl-CoA carboxylase carboxyl transferase subunit alpha: LVD16_16975; acetyl-CoA carboxylase carboxyl transferase subunit beta: accD (LVD16_05520); acetyl-CoA carboxylase biotin carboxyl carrier protein: accB (LVD16_24980).
Step 2: Malonyl-CoA <=> Malonyl-[acyl-carrier protein]. Malonyl-CoA + Acyl-carrier protein <=> CoA + Malonyl-[acyl-carrier protein] (R01626, EC 2.3.1.39). Catalysed by [acyl-carrier-protein] S-malonyltransferase: fabD (LVD16_24880).
Step 3: From the substrate of step 1: Acetyl-CoA <=> Acetyl-[acyl-carrier protein]. Reaction R01624. No gene is listed for this step.
Step 4: Acetyl-[acyl-carrier protein] + Malonyl-[acyl-carrier protein] <=> Acetoacetyl-[acp]. Reaction R04355 (LVD16_06890, LVD16_06915, LVD16_06930, LVD16_09120, fabF), as in step 1 of reaction sequence 1.
Alternative to steps 3-4: Acetyl-CoA + Malonyl-[acyl-carrier protein] <=> Acetoacetyl-[acp]. Acetyl-CoA + Malonyl-[acyl-carrier protein] <=> Acetoacetyl-[acp] + CoA + CO2 (R10707, EC 2.3.1.180). Catalysed by 3-oxoacyl-[acyl-carrier-protein] synthase III: LVD16_09090, LVD16_20235, LVD16_23885, LVD16_24970.

## Reaction sequence 34
Step 1: D-Glucose 1-phosphate <=> dTDP-glucose. dTTP + D-Glucose 1-phosphate <=> Diphosphate + dTDP-glucose (R02328, EC 2.7.7.24). Catalysed by glucose-1-phosphate thymidylyltransferase: LVD16_00775, rfbA (LVD16_05360).
Step 2: dTDP-glucose <=> dTDP-4-oxo-6-deoxy-D-glucose. dTDP-glucose <=> dTDP-4-oxo-6-deoxy-D-glucose + H2O (R06513, EC 4.2.1.46). Catalysed by dTDP-glucose 4,6-dehydratase: LVD16_04960, rfbB (LVD16_05370).
Step 3: dTDP-4-oxo-6-deoxy-D-glucose <=> dTDP-4-dehydro-beta-L-rhamnose (R06514, EC 5.1.3.13). Catalysed by dTDP-4-dehydrorhamnose 3,5-epimerase: rfbC (LVD16_08720).
Step 4: dTDP-4-dehydro-beta-L-rhamnose <=> dTDP-L-rhamnose. dTDP-L-rhamnose + NADP+ <=> dTDP-4-dehydro-beta-L-rhamnose + NADPH + H+ (R02777, EC 1.1.1.133). Catalysed by dTDP-4-dehydrorhamnose reductase: LVD16_26140.

## Reaction sequence 35
Step 1: L-Ornithine <=> L-Glutamate 5-semialdehyde. L-Ornithine + 2-Oxoglutarate <=> L-Glutamate 5-semialdehyde + L-Glutamate (R00667, EC 2.6.1.13). Catalysed by ornithine--oxo-acid transaminase: rocD (LVD16_01695).
Step 2: L-Glutamate 5-semialdehyde <=> (S)-1-Pyrroline-5-carboxylate. L-Glutamate 5-semialdehyde <=> (S)-1-Pyrroline-5-carboxylate + H2O (R03314). Non-enzymatic.
Step 3: (S)-1-Pyrroline-5-carboxylate <=> L-Proline. L-Proline + NAD+ <=> (S)-1-Pyrroline-5-carboxylate + NADH + H+ (R01248, EC 1.5.1.2). Catalysed by pyrroline-5-carboxylate reductase: proC (LVD16_10505). Alternatively: L-Proline + NADP+ <=> (S)-1-Pyrroline-5-carboxylate + NADPH + H+ (R01251, EC 1.5.1.2). Catalysed by pyrroline-5-carboxylate reductase: proC.
Step 4: L-Proline <=> (S)-1-Pyrroline-5-carboxylate. L-Proline + Quinone <=> (S)-1-Pyrroline-5-carboxylate + Hydroquinone (R01253, EC 1.5.5.2). Catalysed by proline dehydrogenase: LVD16_07200, LVD16_13765.

## Reaction sequence 36
Step 1: UDP-N-acetyl-alpha-D-glucosamine <=> UDP-N-acetyl-2-amino-2-deoxy-D-glucuronate. UDP-N-acetyl-alpha-D-glucosamine + 2 NAD+ + H2O <=> UDP-N-acetyl-2-amino-2-deoxy-D-glucuronate + 2 NADH + 2 H+ (R00421, EC 1.1.1.136). Catalysed by UDP-N-acetyl-D-glucosamine/UDP-N-acetyl-D-galactosamine dehydrogenase: LVD16_05295.
Step 2: UDP-N-acetyl-2-amino-2-deoxy-D-glucuronate <=> UDP-N-acetyl-D-galactosaminuronic acid (R08706, EC 5.1.3.45). Catalysed by UDP-N-acetylglucosamine/UDP-N-acetyl-alpha-D-glucosaminouronate 4-epimerase: LVD16_11615.
Step 3: From the substrate of step 1: UDP-N-acetyl-alpha-D-glucosamine <=> UDP-N-acetyl-D-galactosamine (R00418, EC 5.1.3.7). Catalysed by UDP-N-acetylglucosamine/UDP-N-acetyl-alpha-D-glucosaminouronate 4-epimerase: LVD16_11615.
Step 4: UDP-N-acetyl-D-galactosamine <=> UDP-N-acetyl-D-galactosaminuronic acid. UDP-N-acetyl-D-galactosamine + 2 NAD+ + H2O <=> UDP-N-acetyl-D-galactosaminuronic acid + 2 NADH + 2 H+ (R06894, EC 1.1.1.-). Catalysed by UDP-N-acetyl-D-glucosamine/UDP-N-acetyl-D-galactosamine dehydrogenase: LVD16_05295.

## Reaction sequence 37
Step 1: Dimethylallyl diphosphate + Isopentenyl diphosphate <=> Geranyl diphosphate. Dimethylallyl diphosphate + Isopentenyl diphosphate <=> Diphosphate + Geranyl diphosphate (R01658, EC 2.5.1.1). Catalysed by geranylgeranyl diphosphate synthase, type II: LVD16_03845.
Step 2: Geranyl diphosphate + Isopentenyl diphosphate <=> trans,trans-Farnesyl diphosphate. Geranyl diphosphate + Isopentenyl diphosphate <=> Diphosphate + trans,trans-Farnesyl diphosphate (R02003, EC 2.5.1.10). Catalysed by geranylgeranyl diphosphate synthase, type II: LVD16_03845.
Step 3: trans,trans-Farnesyl diphosphate + Isopentenyl diphosphate <=> Geranylgeranyl diphosphate. trans,trans-Farnesyl diphosphate + Isopentenyl diphosphate <=> Diphosphate + Geranylgeranyl diphosphate (R02061, EC 2.5.1.29). Catalysed by geranylgeranyl diphosphate synthase, type II: LVD16_03845.

## Reaction sequence 38
Step 1: Nitrate <=> Nitrite. Nitrite + Acceptor + H2O <=> Nitrate + Reduced acceptor (R00798, EC 1.7.99.-). Catalysed by assimilatory nitrate reductase catalytic subunit: LVD16_04060.
Step 2: Nitrite <=> Ammonia. Ammonia + 2 H2O + 6 Oxidized ferredoxin <=> Nitrite + 6 Reduced ferredoxin + 6 H+ (R00790, EC 1.7.7.1). Catalysed by ferredoxin-nitrite reductase: LVD16_25115. Alternatively: Ammonia + 3 NAD+ + 2 H2O <=> Nitrite + 3 NADH + 3 H+ (R00787, EC 1.7.1.15). Catalysed by nitrite reductase (NADH) large subunit: nirB (LVD16_04030); nitrite reductase (NADH) small subunit: nirD (LVD16_04035).

## Reaction sequence 39
Step 1: Phosphatidate <=> CDP-diacylglycerol. CTP + Phosphatidate <=> Diphosphate + CDP-diacylglycerol (R01799, EC 2.7.7.41). Catalysed by phosphatidate cytidylyltransferase: LVD16_05210.
Step 2: CDP-diacylglycerol <=> Phosphatidylserine. CDP-diacylglycerol + L-Serine <=> CMP + Phosphatidylserine (R01800, EC 2.7.8.8). Catalysed by CDP-diacylglycerol---serine O-phosphatidyltransferase: pssA (LVD16_01800).
Step 3: Phosphatidylserine <=> Phosphatidylethanolamine. Phosphatidylserine <=> Phosphatidylethanolamine + CO2 (R02055, EC 4.1.1.65). Catalysed by phosphatidylserine decarboxylase: LVD16_05220.

## Reaction sequence 40
Step 1: Carbamoyl phosphate + L-Ornithine <=> L-Citrulline. Carbamoyl phosphate + L-Ornithine <=> Orthophosphate + L-Citrulline (R01398, EC 2.1.3.3). Catalysed by ornithine carbamoyltransferase: LVD16_11020.
Step 2: L-Citrulline + L-Aspartate <=> N-(L-Arginino)succinate. ATP + L-Citrulline + L-Aspartate <=> AMP + Diphosphate + N-(L-Arginino)succinate (R01954, EC 6.3.4.5). Catalysed by argininosuccinate synthase: argG (LVD16_10515).
Step 3: N-(L-Arginino)succinate <=> L-Arginine + Fumarate. N-(L-Arginino)succinate <=> Fumarate + L-Arginine (R01086, EC 4.3.2.1). Catalysed by argininosuccinate lyase: argH (LVD16_10480).

## Reaction sequence 41
Step 1: D-Fructose 6-phosphate <=> D-Mannose 6-phosphate. D-Mannose 6-phosphate <=> D-Fructose 6-phosphate (R00772, EC 5.3.1.8). Catalysed by mannose-6-phosphate isomerase: LVD16_17785.
Step 2: D-Mannose 6-phosphate <=> D-Mannose 1-phosphate (R01818, EC 5.4.2.8). Catalysed by phosphomannomutase: glmM (LVD16_02085).
Step 3: D-Mannose 1-phosphate <=> GDP-mannose. GTP + D-Mannose 1-phosphate <=> Diphosphate + GDP-mannose (R00885, EC 2.7.7.13). Catalysed by mannose-1-phosphate guanylyltransferase: LVD16_01155.

## Reaction sequence 42
Step 1: GDP-mannose <=> GDP-4-dehydro-6-deoxy-D-mannose. GDP-mannose <=> GDP-4-dehydro-6-deoxy-D-mannose + H2O (R00888, EC 4.2.1.47). Catalysed by GDPmannose 4,6-dehydratase: gmd (LVD16_05385).
Step 2: GDP-4-dehydro-6-deoxy-D-mannose <=> GDP-L-fucose. GDP-L-fucose + NADP+ <=> GDP-4-dehydro-6-deoxy-D-mannose + NADPH + H+ (R05692, EC 1.1.1.271). Catalysed by GDP-L-fucose synthase: LVD16_05395.

## Reaction sequence 43
Step 1: UDP-glucose <=> UDP-glucuronate. UDP-glucose + H2O + 2 NAD+ <=> UDP-glucuronate + 2 NADH + 2 H+ (R00286, EC 1.1.1.22). Catalysed by UDPglucose 6-dehydrogenase: LVD16_04955.
Step 2: UDP-glucuronate <=> UDP-D-galacturonate (R01385, EC 5.1.3.6). Catalysed by UDP-glucuronate 4-epimerase: LVD16_05290.

## Reaction sequence 44
Step 1: UDP-N-acetyl-alpha-D-glucosamine <=> UDP-N-acetyl-D-mannosamine (R00420, EC 5.1.3.14). Catalysed by UDP-N-acetylglucosamine 2-epimerase (non-hydrolysing): wecB (LVD16_05375).
Step 2: UDP-N-acetyl-D-mannosamine <=> UDP-N-acetyl-D-mannosaminouronate. UDP-N-acetyl-D-mannosamine + 2 NAD+ + H2O <=> UDP-N-acetyl-D-mannosaminouronate + 2 NADH + 2 H+ (R03317, EC 1.1.1.336). Catalysed by UDP-N-acetyl-D-mannosaminuronic acid dehydrogenase: wecC (LVD16_05380).

## Reaction sequence 45 (genes listed for only part of it)
Step 1: Palmitoyl-CoA <=> trans-Hexadec-2-enoyl-CoA. Reaction R01279. No gene is listed for this step.
Step 2: trans-Hexadec-2-enoyl-CoA <=> (S)-3-Hydroxyhexadecanoyl-CoA. (S)-3-Hydroxyhexadecanoyl-CoA <=> trans-Hexadec-2-enoyl-CoA + H2O (R04738, EC 4.2.1.17). Catalysed by enoyl-CoA hydratase: LVD16_07555.
Step 3: (S)-3-Hydroxyhexadecanoyl-CoA <=> 3-Oxopalmitoyl-CoA. (S)-3-Hydroxyhexadecanoyl-CoA + NAD+ <=> 3-Oxopalmitoyl-CoA + NADH + H+ (R04737, EC 1.1.1.35). Catalysed by 3-hydroxyacyl-CoA dehydrogenase: LVD16_04305.
Step 4: 3-Oxopalmitoyl-CoA <=> Tetradecanoyl-CoA + Acetyl-CoA. Tetradecanoyl-CoA + Acetyl-CoA <=> CoA + 3-Oxopalmitoyl-CoA (R03991, EC 2.3.1.16). Catalysed by acetyl-CoA acyltransferase: LVD16_04310.
Step 5: Tetradecanoyl-CoA <=> trans-Tetradec-2-enoyl-CoA. Reaction R03990. No gene is listed for this step.
Step 6: trans-Tetradec-2-enoyl-CoA <=> (S)-3-Hydroxytetradecanoyl-CoA. (S)-3-Hydroxytetradecanoyl-CoA <=> trans-Tetradec-2-enoyl-CoA + H2O (R04740, EC 4.2.1.17). Catalysed by enoyl-CoA hydratase: LVD16_07555.
Step 7: (S)-3-Hydroxytetradecanoyl-CoA <=> 3-Oxotetradecanoyl-CoA. (S)-3-Hydroxytetradecanoyl-CoA + NAD+ <=> 3-Oxotetradecanoyl-CoA + NADH (R04739, EC 1.1.1.35). Catalysed by 3-hydroxyacyl-CoA dehydrogenase: LVD16_04305.
Step 8: 3-Oxotetradecanoyl-CoA <=> Lauroyl-CoA + Acetyl-CoA. Lauroyl-CoA + Acetyl-CoA <=> CoA + 3-Oxotetradecanoyl-CoA (R03858, EC 2.3.1.16). Catalysed by acetyl-CoA acyltransferase: LVD16_04310.
Step 9: Lauroyl-CoA <=> 2-trans-Dodecenoyl-CoA. Reaction R03857. No gene is listed for this step.
Step 10: 2-trans-Dodecenoyl-CoA <=> (S)-3-Hydroxydodecanoyl-CoA. (S)-3-Hydroxydodecanoyl-CoA <=> 2-trans-Dodecenoyl-CoA + H2O (R04170, EC 4.2.1.17). Catalysed by enoyl-CoA hydratase: LVD16_07555.
Step 11: (S)-3-Hydroxydodecanoyl-CoA <=> 3-Oxododecanoyl-CoA. (S)-3-Hydroxydodecanoyl-CoA + NAD+ <=> 3-Oxododecanoyl-CoA + NADH + H+ (R04741, EC 1.1.1.35). Catalysed by 3-hydroxyacyl-CoA dehydrogenase: LVD16_04305.
Step 12: 3-Oxododecanoyl-CoA <=> Decanoyl-CoA + Acetyl-CoA. Decanoyl-CoA + Acetyl-CoA <=> CoA + 3-Oxododecanoyl-CoA (R04742, EC 2.3.1.16). Catalysed by acetyl-CoA acyltransferase: LVD16_04310.
Step 13: Decanoyl-CoA <=> trans-Dec-2-enoyl-CoA. Reaction R04754. No gene is listed for this step.
Step 14: trans-Dec-2-enoyl-CoA <=> (S)-Hydroxydecanoyl-CoA. (S)-Hydroxydecanoyl-CoA <=> trans-Dec-2-enoyl-CoA + H2O (R04744, EC 4.2.1.17). Catalysed by enoyl-CoA hydratase: LVD16_07555.
Step 15: (S)-Hydroxydecanoyl-CoA <=> 3-Oxodecanoyl-CoA. (S)-Hydroxydecanoyl-CoA + NAD+ <=> 3-Oxodecanoyl-CoA + NADH + H+ (R04743, EC 1.1.1.35). Catalysed by 3-hydroxyacyl-CoA dehydrogenase: LVD16_04305.
Step 16: 3-Oxodecanoyl-CoA <=> Octanoyl-CoA + Acetyl-CoA. Octanoyl-CoA + Acetyl-CoA <=> CoA + 3-Oxodecanoyl-CoA (R03778, EC 2.3.1.16). Catalysed by acetyl-CoA acyltransferase: LVD16_04310.
Step 17: Octanoyl-CoA <=> trans-Oct-2-enoyl-CoA. Reaction R03777. No gene is listed for this step.
Step 18: trans-Oct-2-enoyl-CoA <=> (S)-3-Hydroxyoctanoyl-CoA. (S)-3-Hydroxyoctanoyl-CoA <=> trans-Oct-2-enoyl-CoA + H2O (R04746, EC 4.2.1.17). Catalysed by enoyl-CoA hydratase: LVD16_07555.
Step 19: (S)-3-Hydroxyoctanoyl-CoA <=> 3-Oxooctanoyl-CoA. (S)-3-Hydroxyoctanoyl-CoA + NAD+ <=> 3-Oxooctanoyl-CoA + NADH + H+ (R04745, EC 1.1.1.35). Catalysed by 3-hydroxyacyl-CoA dehydrogenase: LVD16_04305.
Step 20: 3-Oxooctanoyl-CoA <=> Hexanoyl-CoA + Acetyl-CoA. Hexanoyl-CoA + Acetyl-CoA <=> CoA + 3-Oxooctanoyl-CoA (R04747, EC 2.3.1.16). Catalysed by acetyl-CoA acyltransferase: LVD16_04310.
Step 21: Hexanoyl-CoA <=> trans-Hex-2-enoyl-CoA. Hexanoyl-CoA + FAD <=> trans-Hex-2-enoyl-CoA + FADH2 (R04751, EC 1.3.8.1). Catalysed by butyryl-CoA dehydrogenase: LVD16_04950.
Step 22: trans-Hex-2-enoyl-CoA <=> (S)-Hydroxyhexanoyl-CoA. (S)-Hydroxyhexanoyl-CoA <=> trans-Hex-2-enoyl-CoA + H2O (R04749, EC 4.2.1.17). Catalysed by enoyl-CoA hydratase: LVD16_07555.
Step 23: (S)-Hydroxyhexanoyl-CoA <=> 3-Oxohexanoyl-CoA. (S)-Hydroxyhexanoyl-CoA + NAD+ <=> 3-Oxohexanoyl-CoA + NADH + H+ (R04748, EC 1.1.1.35). Catalysed by 3-hydroxyacyl-CoA dehydrogenase: LVD16_04305.
Step 24: 3-Oxohexanoyl-CoA <=> Butanoyl-CoA + Acetyl-CoA. Acetyl-CoA + Butanoyl-CoA <=> CoA + 3-Oxohexanoyl-CoA (R01177, EC 2.3.1.16, 2.3.1.9). Catalysed by acetyl-CoA C-acetyltransferase: LVD16_23350; acetyl-CoA acyltransferase: LVD16_04310.
Step 25: Butanoyl-CoA <=> Crotonoyl-CoA. Butanoyl-CoA + FAD <=> FADH2 + Crotonoyl-CoA (R01175, EC 1.3.8.1). Catalysed by butyryl-CoA dehydrogenase: LVD16_04950.
Step 26: Crotonoyl-CoA <=> (S)-3-Hydroxybutanoyl-CoA. (S)-3-Hydroxybutanoyl-CoA <=> Crotonoyl-CoA + H2O (R03026, EC 4.2.1.150, 4.2.1.17). Catalysed by enoyl-CoA hydratase: LVD16_07555; short-chain-enoyl-CoA hydratase: LVD16_00765.
Step 27: (S)-3-Hydroxybutanoyl-CoA <=> Acetoacetyl-CoA. (S)-3-Hydroxybutanoyl-CoA + NAD+ <=> Acetoacetyl-CoA + NADH + H+ (R01975, EC 1.1.1.35). Catalysed by 3-hydroxyacyl-CoA dehydrogenase: LVD16_04305.
Step 28: Acetoacetyl-CoA <=> Acetyl-CoA. 2 Acetyl-CoA <=> CoA + Acetoacetyl-CoA (R00238, EC 2.3.1.16, 2.3.1.9). Catalysed by acetyl-CoA C-acetyltransferase: LVD16_23350; acetyl-CoA acyltransferase: LVD16_04310.

## Reaction sequence 46 (genes listed for only part of it)
Step 1: L-Aspartate <=> 4-Phospho-L-aspartate. Reaction R00480 (LVD16_01315, LVD16_07565, thrA), as in step 1 of reaction sequence 11.
Step 2: 4-Phospho-L-aspartate <=> L-Aspartate 4-semialdehyde. Reaction R02291 (LVD16_04165), as in step 2 of reaction sequence 11.
Step 3: L-Aspartate 4-semialdehyde <=> (2S,4S)-4-Hydroxy-2,3,4,5-tetrahydrodipicolinate. Reaction R10147 (dapA), as in step 3 of reaction sequence 11.
Step 4: (2S,4S)-4-Hydroxy-2,3,4,5-tetrahydrodipicolinate <=> 2,3,4,5-Tetrahydrodipicolinate. Reaction R04198 (dapB), as in step 4 of reaction sequence 11. Alternatively: Reaction R04199 (dapB), as in step 4 of reaction sequence 11.
Step 5: 2,3,4,5-Tetrahydrodipicolinate <=> N-Succinyl-2-L-amino-6-oxoheptanedioate. Succinyl-CoA + 2,3,4,5-Tetrahydrodipicolinate + H2O <=> CoA + N-Succinyl-2-L-amino-6-oxoheptanedioate (R04365, EC 2.3.1.117). Catalysed by 2,3,4,5-tetrahydropyridine-2,6-dicarboxylate N-succinyltransferase: LVD16_12595.
Step 6: N-Succinyl-2-L-amino-6-oxoheptanedioate <=> N-Succinyl-LL-2,6-diaminoheptanedioate. N-Succinyl-LL-2,6-diaminoheptanedioate + 2-Oxoglutarate <=> N-Succinyl-2-L-amino-6-oxoheptanedioate + L-Glutamate (R04475, EC 2.6.1.17). Catalysed by acetylornithine/N-succinyldiaminopimelate aminotransferase: LVD16_09800, LVD16_10500, LVD16_19670.
Step 7: N-Succinyl-LL-2,6-diaminoheptanedioate <=> LL-2,6-Diaminoheptanedioate. Reaction R02734. No gene is listed for this step.
Step 8: LL-2,6-Diaminoheptanedioate <=> meso-2,6-Diaminoheptanedioate. Reaction R02735 (dapF), as in step 6 of reaction sequence 11.
Step 9: meso-2,6-Diaminoheptanedioate <=> L-Lysine. Reaction R00451 (lysA, LVD16_17830), as in step 7 of reaction sequence 11.

## Reaction sequence 47 (genes listed for only part of it)
Step 1: L-Aspartate <=> 4-Phospho-L-aspartate. Reaction R00480 (LVD16_01315, LVD16_07565, thrA), as in step 1 of reaction sequence 11.
Step 2: 4-Phospho-L-aspartate <=> L-Aspartate 4-semialdehyde. Reaction R02291 (LVD16_04165), as in step 2 of reaction sequence 11.
Step 3: L-Aspartate 4-semialdehyde <=> L-Homoserine. Reaction R01773 (LVD16_01475, thrA), as in step 3 of reaction sequence 17. Alternatively: Reaction R01775 (LVD16_01475, thrA), as in step 3 of reaction sequence 17.
Step 4: L-Homoserine <=> O-Succinyl-L-homoserine. Succinyl-CoA + L-Homoserine <=> CoA + O-Succinyl-L-homoserine (R01777, EC 2.3.1.46). Catalysed by homoserine O-acetyltransferase/O-succinyltransferase: metX (LVD16_01470).
Step 5: O-Succinyl-L-homoserine <=> L-Cystathionine. Reaction R03260. No gene is listed for this step.
Step 6: From the product of step 3: L-Homoserine <=> O-Phospho-L-homoserine. Reaction R01771 (LVD16_02705), as in step 4 of reaction sequence 17.
Step 7: O-Phospho-L-homoserine <=> L-Cystathionine. Reaction R13363. No gene is listed for this step.
Step 8: L-Cystathionine <=> L-Homocysteine. L-Cystathionine + H2O <=> L-Homocysteine + Ammonia + Pyruvate (R01286, EC 4.4.1.13). Catalysed by cysteine-S-conjugate beta-lyase: LVD16_24745.
Step 9: L-Homocysteine <=> L-Methionine. 5-Methyltetrahydrofolate + L-Homocysteine <=> Tetrahydrofolate + L-Methionine (R00946, EC 2.1.1.13). Catalysed by 5-methyltetrahydrofolate--homocysteine methyltransferase: metH (LVD16_15725). Alternatively: 5-Methyltetrahydropteroyltri-L-glutamate + L-Homocysteine <=> Tetrahydropteroyltri-L-glutamate + L-Methionine (R04405, EC 2.1.1.14). Catalysed by 5-methyltetrahydropteroyltriglutamate--homocysteine methyltransferase: metE (LVD16_22340).

## Reaction sequence 48 (genes listed for only part of it)
Step 1: Acetyl-CoA <=> Pyruvate. Reaction R01196 or R10866. No gene is listed for this step.
Step 2: Pyruvate <=> Phosphoenolpyruvate. Reaction R00199 or R00206. No gene is listed for this step.
Step 3: Phosphoenolpyruvate <=> Oxaloacetate. Orthophosphate + Oxaloacetate <=> H2O + Phosphoenolpyruvate + CO2 (R00345, EC 4.1.1.31). Catalysed by phosphoenolpyruvate carboxylase: LVD16_27160.
Alternative to steps 2-3: Pyruvate <=> Oxaloacetate. ATP + Pyruvate + HCO3- <=> ADP + Orthophosphate + Oxaloacetate (R00344, EC 6.4.1.1). Catalysed by pyruvate carboxylase: LVD16_21150.
Step 4: Oxaloacetate <=> (S)-Malate. Reaction R00342 (mdh), as in step 10 of reaction sequence 4.
Step 5: (S)-Malate <=> Fumarate. Reaction R01082 (fumC), as in step 9 of reaction sequence 4.
Step 6: Fumarate <=> Succinate. Reaction R02164 (LVD16_24215, LVD16_24220, LVD16_24210), as in step 8 of reaction sequence 4.
Step 7: Succinate <=> Succinyl-CoA. Reaction R00405 (sucD, sucC), as in step 7 of reaction sequence 4.
Step 8: Succinyl-CoA <=> 2-Oxoglutarate. Reaction R01197. No gene is listed for this step.
Step 9: 2-Oxoglutarate <=> Isocitrate. Reaction R00267 (LVD16_01010), as in step 3 of reaction sequence 4.
Step 10: Isocitrate <=> cis-Aconitate. Reaction R01900 (LVD16_11240), as in step 2 of reaction sequence 4.
Step 11: cis-Aconitate <=> Citrate. Reaction R01325 (LVD16_11240), as in step 2 of reaction sequence 4.
Step 12: Citrate <=> (3S)-Citryl-CoA. Reaction R01322. No gene is listed for this step.
Step 13: (3S)-Citryl-CoA <=> Oxaloacetate + Acetyl-CoA. Reaction R00354. No gene is listed for this step.

## Reaction sequence 49 (genes listed for only part of it)
Step 1: GTP <=> 2,5-Diamino-6-(5-phospho-D-ribosylamino)pyrimidin-4(3H)-one. GTP + 4 H2O <=> Formate + 2,5-Diamino-6-(5-phospho-D-ribosylamino)pyrimidin-4(3H)-one + 2 Orthophosphate (R00425, EC 3.5.4.25). Catalysed by 3,4-dihydroxy 2-butanone 4-phosphate synthase / GTP cyclohydrolase II: LVD16_10905.
Step 2: 2,5-Diamino-6-(5-phospho-D-ribosylamino)pyrimidin-4(3H)-one <=> 5-Amino-6-(5'-phosphoribosylamino)uracil. 2,5-Diamino-6-(5-phospho-D-ribosylamino)pyrimidin-4(3H)-one + H2O <=> 5-Amino-6-(5'-phosphoribosylamino)uracil + Ammonia (R03459, EC 3.5.4.26). Catalysed by diaminohydroxyphosphoribosylaminopyrimidine deaminase / 5-amino-6-(5-phosphoribosylamino)uracil reductase: ribD (LVD16_05240).
Step 3: 5-Amino-6-(5'-phosphoribosylamino)uracil <=> 5-Amino-6-(5'-phospho-D-ribitylamino)uracil. 5-Amino-6-(5'-phospho-D-ribitylamino)uracil + NADP+ <=> 5-Amino-6-(5'-phosphoribosylamino)uracil + NADPH + H+ (R03458, EC 1.1.1.193). Catalysed by diaminohydroxyphosphoribosylaminopyrimidine deaminase / 5-amino-6-(5-phosphoribosylamino)uracil reductase: ribD.
Step 4: 5-Amino-6-(5'-phospho-D-ribitylamino)uracil <=> 5-Amino-6-(1-D-ribitylamino)uracil. Reaction R07280. No gene is listed for this step.
Step 5: New starting compound: D-Ribulose 5-phosphate <=> L-3,4-Dihydroxybutan-2-one 4-phosphate. D-Ribulose 5-phosphate <=> L-3,4-Dihydroxybutan-2-one 4-phosphate + Formate (R07281, EC 4.1.99.12). Catalysed by 3,4-dihydroxy 2-butanone 4-phosphate synthase / GTP cyclohydrolase II: LVD16_10905.
Step 6: 5-Amino-6-(1-D-ribitylamino)uracil + L-3,4-Dihydroxybutan-2-one 4-phosphate <=> 6,7-Dimethyl-8-(D-ribityl)lumazine. 5-Amino-6-(1-D-ribitylamino)uracil + L-3,4-Dihydroxybutan-2-one 4-phosphate <=> 6,7-Dimethyl-8-(D-ribityl)lumazine + 2 H2O + Orthophosphate (R04457, EC 2.5.1.78). Catalysed by 6,7-dimethyl-8-ribityllumazine synthase: ribH (LVD16_01000).
Step 7: 6,7-Dimethyl-8-(D-ribityl)lumazine <=> Riboflavin. 2 6,7-Dimethyl-8-(D-ribityl)lumazine <=> Riboflavin + 5-Amino-6-(1-D-ribitylamino)uracil (R00066, EC 2.5.1.9). Catalysed by riboflavin synthase: LVD16_21525.
Step 8: Riboflavin <=> FMN. ATP + Riboflavin <=> ADP + FMN (R00549, EC 2.7.1.26). Catalysed by riboflavin kinase / FMN adenylyltransferase: LVD16_24310.
Step 9: FMN <=> FAD. ATP + FMN <=> Diphosphate + FAD (R00161, EC 2.7.7.2). Catalysed by riboflavin kinase / FMN adenylyltransferase: LVD16_24310.

## Reaction sequence 50 (genes listed for only part of it)
Step 1: Chorismate <=> Isochorismate (R01717, EC 5.4.4.2). Catalysed by isochorismate synthase: LVD16_11945.
Step 2: Isochorismate <=> 2-Succinyl-5-enolpyruvyl-6-hydroxy-3-cyclohexene-1-carboxylate. Isochorismate + 2-Oxoglutarate <=> 2-Succinyl-5-enolpyruvyl-6-hydroxy-3-cyclohexene-1-carboxylate + CO2 (R08165, EC 2.2.1.9). Catalysed by 2-succinyl-5-enolpyruvyl-6-hydroxy-3-cyclohexene-1-carboxylate synthase: menD (LVD16_11940).
Step 3: 2-Succinyl-5-enolpyruvyl-6-hydroxy-3-cyclohexene-1-carboxylate <=> (1R,6R)-6-Hydroxy-2-succinylcyclohexa-2,4-diene-1-carboxylate. Reaction R08166. No gene is listed for this step.
Step 4: (1R,6R)-6-Hydroxy-2-succinylcyclohexa-2,4-diene-1-carboxylate <=> 2-Succinylbenzoate. 2-Succinylbenzoate + H2O <=> (1R,6R)-6-Hydroxy-2-succinylcyclohexa-2,4-diene-1-carboxylate (R04031, EC 4.2.1.113). Catalysed by o-succinylbenzoate synthase: LVD16_12015.
Step 5: 2-Succinylbenzoate <=> 2-Succinylbenzoyl-CoA. ATP + 2-Succinylbenzoate + CoA <=> AMP + Diphosphate + 2-Succinylbenzoyl-CoA (R04030, EC 6.2.1.26). Catalysed by o-succinylbenzoate---CoA ligase: LVD16_11915.
Step 6: 2-Succinylbenzoyl-CoA <=> 1,4-Dihydroxy-2-naphthoyl-CoA. 2-Succinylbenzoyl-CoA <=> 1,4-Dihydroxy-2-naphthoyl-CoA + H2O (R07263, EC 4.1.3.36). Catalysed by naphthoate synthase: menB (LVD16_11935).
Step 7: 1,4-Dihydroxy-2-naphthoyl-CoA <=> 1,4-Dihydroxy-2-naphthoate. 1,4-Dihydroxy-2-naphthoyl-CoA + H2O <=> 1,4-Dihydroxy-2-naphthoate + CoA (R07262, EC 3.1.2.28). Catalysed by 1,4-dihydroxy-2-naphthoyl-CoA hydrolase: LVD16_11950.
Step 8: 1,4-Dihydroxy-2-naphthoate + all-trans-Polyprenyl diphosphate <=> Demethylmenaquinol. all-trans-Polyprenyl diphosphate + 1,4-Dihydroxy-2-naphthoate <=> Demethylmenaquinol + Diphosphate + CO2 (R10757, EC 2.5.1.74). Catalysed by 1,4-dihydroxy-2-naphthoate polyprenyltransferase: LVD16_10440.
Step 9: Demethylmenaquinol <=> Menaquinol. Demethylmenaquinol + S-Adenosyl-L-methionine <=> Menaquinol + S-Adenosyl-L-homocysteine (R09736, EC 2.1.1.163). Catalysed by demethylmenaquinone methyltransferase / 2-methoxy-6-polyprenyl-1,4-benzoquinol methylase: ubiE (LVD16_07595).

## Reaction sequence 51 (genes listed for only part of it)
Step 1: Malonyl-[acyl-carrier protein] <=> Malonyl-[acp] methyl ester. Reaction R09543. No gene is listed for this step.
Step 2: Malonyl-[acp] methyl ester <=> 3-Ketoglutaryl-[acp] methyl ester. Malonyl-[acp] methyl ester + Malonyl-[acyl-carrier protein] <=> 3-Ketoglutaryl-[acp] methyl ester + CO2 + Acyl-carrier protein (R10115, EC 2.3.1.179, 2.3.1.41). Catalysed by 3-oxoacyl-[acyl-carrier-protein] synthase I: LVD16_06890, LVD16_06915, LVD16_06930, LVD16_09120; 3-oxoacyl-[acyl-carrier-protein] synthase II: fabF.
Step 3: 3-Ketoglutaryl-[acp] methyl ester <=> 3-Hydroxyglutaryl-[acp] methyl ester. 3-Ketoglutaryl-[acp] methyl ester + NADPH + H+ <=> 3-Hydroxyglutaryl-[acp] methyl ester + NADP+ (R10116, EC 1.1.1.100). Catalysed by 3-oxoacyl-[acyl-carrier protein] reductase: fabG, LVD16_06290.
Step 4: 3-Hydroxyglutaryl-[acp] methyl ester <=> Enoylglutaryl-[acp] methyl ester. 3-Hydroxyglutaryl-[acp] methyl ester <=> Enoylglutaryl-[acp] methyl ester + H2O (R10117, EC 4.2.1.59). Catalysed by 3-hydroxyacyl-[acyl-carrier-protein] dehydratase: LVD16_06955.
Step 5: Enoylglutaryl-[acp] methyl ester <=> Glutaryl-[acp] methyl ester. Enoylglutaryl-[acp] methyl ester + NADPH + H+ <=> Glutaryl-[acp] methyl ester + NADP+ (R10118, EC 1.3.1.10). Catalysed by enoyl-[acyl-carrier protein] reductase I: LVD16_19730.
Step 6: Glutaryl-[acp] methyl ester <=> 3-Ketopimeloyl-[acp] methyl ester. Glutaryl-[acp] methyl ester + Malonyl-[acyl-carrier protein] <=> 3-Ketopimeloyl-[acp] methyl ester + CO2 + Acyl-carrier protein (R10119, EC 2.3.1.179, 2.3.1.41). Catalysed by 3-oxoacyl-[acyl-carrier-protein] synthase I: LVD16_06890, LVD16_06915, LVD16_06930, LVD16_09120; 3-oxoacyl-[acyl-carrier-protein] synthase II: fabF.
Step 7: 3-Ketopimeloyl-[acp] methyl ester <=> 3-Hydroxypimeloyl-[acp] methyl ester. 3-Ketopimeloyl-[acp] methyl ester + NADPH + H+ <=> 3-Hydroxypimeloyl-[acp] methyl ester + NADP+ (R10120, EC 1.1.1.100). Catalysed by 3-oxoacyl-[acyl-carrier protein] reductase: fabG, LVD16_06290.
Step 8: 3-Hydroxypimeloyl-[acp] methyl ester <=> Enoylpimeloyl-[acp] methyl ester. 3-Hydroxypimeloyl-[acp] methyl ester <=> Enoylpimeloyl-[acp] methyl ester + H2O (R10121, EC 4.2.1.59). Catalysed by 3-hydroxyacyl-[acyl-carrier-protein] dehydratase: LVD16_06955.
Step 9: Enoylpimeloyl-[acp] methyl ester <=> Pimeloyl-[acyl-carrier protein] methyl ester. Enoylpimeloyl-[acp] methyl ester + NADPH + H+ <=> Pimeloyl-[acyl-carrier protein] methyl ester + NADP+ (R10122, EC 1.3.1.10). Catalysed by enoyl-[acyl-carrier protein] reductase I: LVD16_19730.
Step 10: Pimeloyl-[acyl-carrier protein] methyl ester <=> Pimeloyl-[acyl-carrier protein]. Reaction R09725. No gene is listed for this step.

## Reaction sequence 52 (genes listed for only part of it)
Step 1: UDP-N-acetyl-alpha-D-glucosamine <=> UDP-3-O-(3-hydroxytetradecanoyl)-N-acetylglucosamine. (3R)-3-Hydroxytetradecanoyl-[acyl-carrier protein] + UDP-N-acetyl-alpha-D-glucosamine <=> Acyl-carrier protein + UDP-3-O-(3-hydroxytetradecanoyl)-N-acetylglucosamine (R04567, EC 2.3.1.129). Catalysed by UDP-N-acetylglucosamine acyltransferase: lpxA (LVD16_08545).
Step 2: UDP-3-O-(3-hydroxytetradecanoyl)-N-acetylglucosamine <=> UDP-3-O-(3-hydroxytetradecanoyl)-D-glucosamine. UDP-3-O-(3-hydroxytetradecanoyl)-N-acetylglucosamine + H2O <=> UDP-3-O-(3-hydroxytetradecanoyl)-D-glucosamine + Acetate (R04587, EC 3.5.1.108). Catalysed by UDP-3-O-[3-hydroxymyristoyl] N-acetylglucosamine deacetylase / 3-hydroxyacyl-[acyl-carrier-protein] dehydratase: LVD16_08550.
Step 3: UDP-3-O-(3-hydroxytetradecanoyl)-D-glucosamine <=> UDP-2,3-bis(3-hydroxytetradecanoyl)glucosamine. UDP-3-O-(3-hydroxytetradecanoyl)-D-glucosamine + (3R)-3-Hydroxytetradecanoyl-[acyl-carrier protein] <=> UDP-2,3-bis(3-hydroxytetradecanoyl)glucosamine + Acyl-carrier protein (R04550, EC 2.3.1.191). Catalysed by UDP-3-O-[3-hydroxymyristoyl] glucosamine N-acyltransferase: lpxD (LVD16_08555).
Step 4: UDP-2,3-bis(3-hydroxytetradecanoyl)glucosamine <=> Lipid X. UDP-2,3-bis(3-hydroxytetradecanoyl)glucosamine + H2O <=> UMP + Lipid X (R04549, EC 3.6.1.54). Catalysed by UDP-2,3-diacylglucosamine hydrolase: LVD16_25820.
Step 5: UDP-2,3-bis(3-hydroxytetradecanoyl)glucosamine + Lipid X <=> Lipid A disaccharide. UDP-2,3-bis(3-hydroxytetradecanoyl)glucosamine + Lipid X <=> UDP + Lipid A disaccharide (R04606, EC 2.4.1.182). Catalysed by lipid-A-disaccharide synthase: lpxB (LVD16_09715).
Step 6: Lipid A disaccharide <=> 2,3,2'3'-Tetrakis(3-hydroxytetradecanoyl)-D-glucosaminyl-1,6-beta-D-glucosamine 1,4'-bisphosphate. ATP + Lipid A disaccharide <=> ADP + 2,3,2'3'-Tetrakis(3-hydroxytetradecanoyl)-D-glucosaminyl-1,6-beta-D-glucosamine 1,4'-bisphosphate (R04657, EC 2.7.1.130). Catalysed by tetraacyldisaccharide 4'-kinase: lpxK (LVD16_11975).
Step 7: 2,3,2'3'-Tetrakis(3-hydroxytetradecanoyl)-D-glucosaminyl-1,6-beta-D-glucosamine 1,4'-bisphosphate <=> 3-Deoxy-D-manno-octulosonyl-lipid IV(A). Reaction R04658. No gene is listed for this step.
Step 8: 3-Deoxy-D-manno-octulosonyl-lipid IV(A) <=> KDO2-lipid IVA. Reaction R05074. No gene is listed for this step.
Step 9: KDO2-lipid IVA <=> Lauroyl-KDO2-lipid IV(A). Dodecanoyl-[acyl-carrier protein] + KDO2-lipid IVA <=> Lauroyl-KDO2-lipid IV(A) + Acyl-carrier protein (R05146, EC 2.3.1.241). Catalysed by Kdo2-lipid IVA lauroyltransferase/acyltransferase: LVD16_05820, LVD16_19035.
Step 10: Lauroyl-KDO2-lipid IV(A) <=> KDO2-lipid A. Reaction R05075. No gene is listed for this step.

## Reaction sequence 53 (genes listed for only part of it)
Step 1: Cob(II)yrinate a,c diamide <=> Adenosyl cobyrinate a,c diamide. 2 ATP + 2 Cob(II)yrinate a,c diamide + [Reduced NADPH---hemoprotein reductase] <=> 2 Triphosphate + 2 Adenosyl cobyrinate a,c diamide + [Oxidized NADPH---hemoprotein reductase] (R12184, EC 2.5.1.17). Catalysed by cob(I)alamin adenosyltransferase: LVD16_07425.
Step 2: Adenosyl cobyrinate a,c diamide <=> Adenosyl cobyrinate hexaamide. Reaction R05225. No gene is listed for this step.
Step 3: Adenosyl cobyrinate hexaamide <=> Adenosyl cobinamide. Reaction R07302. No gene is listed for this step.

This pathway is Metabolic pathways - Fulvivirga ligni.
KEGG pathway flw01100
